Lahtvee2016 - Automatically generated model for S. cerevisiae - ref1 (BioModels MODEL1511100018): Pantothenate and CoA metabolism
Organism: Saccharomyces cerevisiae
12 reactions.

1. Dethiobiotin synthetase (BIO4_OLD), EC 6.3.3.3
   ATP + 7,8-diaminononanoate + CO2 <=> ADP + dethiobiotin + phosphate  (cytosol)

2. Biotin synthase (BIO2_OLD), EC 2.8.1.6
   ATP + dethiobiotin + 2 NAD(+) + H2S => AMP + biotin + 2 NADH + diphosphate  (cytosol)

3. 3-methyl-2-oxobutanoate hydroxymethyltransferase (ECM31_OLD), EC 2.1.2.11
   5,10-methylenetetrahydrofolate + (R)-3-methyl-2-oxobutanoate + H2O => tetrahydrofolate + 2-dehydropantoate  (cytosol)

4. 2-dehydropantoate 2-reductase (r0462), EC 1.1.1.169
   NADPH + 2-dehydropantoate => NADP(+) + (R)-pantoate  (cytosol)

5. Pantoate--beta-alanine ligase (r0466), EC 6.3.2.1
   ATP + beta-alanine + (R)-pantoate => AMP + (R)-pantothenate + diphosphate  (cytosol)

6. Pantothenate kinase (r0463)
   ATP + (R)-pantothenate => ADP + (R)-4'-phosphopantothenate  (cytosol)

7. Hypothetical enzyme (U85__OLD)
   3 malonyl-CoA => 2 CoA + pimeloyl-CoA + 2 CO2  (cytosol)

8. 8-amino-7-oxononanoate synthase (U86__OLD), EC 2.3.1.47
   pimeloyl-CoA + L-alanine <=> CoA + 8-amino-7-oxononanoate + CO2  (cytosol)

9. Aspartate alpha-decarboxylase (U98__OLD), EC 4.1.1.11
   L-aspartate => beta-alanine + CO2  (cytosol)

10. Phosphopantothenate-cysteine decarboxylase (r0469)
   N-((R)-4'-phosphopantothenoyl)-L-cysteine => CO2 + pantetheine 4'-phosphate  (cytosol)

11. Phospho-pantethiene adenylyltransferase (r0467)
   ATP + pantetheine 4'-phosphate => diphosphate + dephospho-CoA  (cytosol)

12. Dephosphocoa kinase (r0464)
   ATP + dephospho-CoA => ADP + CoA  (cytosol)